AGORA2 Escherichia coli O104 H4 str Ec11 4988: Urea cycle
Organism: Escherichia coli O104 H4 str Ec11 4988
9 reactions and 20 genes.

1. N-acetylglutamate synthase, EC 2.3.1.1
   Acetyl-CoA + L-glutamate => N-acetyl-L-glutamate(2-) + CoA + H+  (cytosol)
   Genes: 1240764.3.3069_1.peg
   MetaNetX MNXR30582

2. Acetylornithine deacetylase, reversible, EC 3.5.1.14, 3.5.1.16
   N(2)-acetyl-L-ornithine + H2O <=> Acetate + Ornithine  (cytosol)
   Genes: 1240764.3.1370_14.peg or 1240764.3.1881_10.peg or 1240764.3.2891_14.peg or 1240764.3.3712_8.peg
   MetaNetX MNXR30607

3. Glycine Amidinotransferase, Cytosolic, EC 2.1.4.1
   L-arginine + Glycine <=> guanidinoacetic acid + Ornithine  (cytosol)
   Genes: BAE65_RS13595 or BAE65_RS24970 or BAE65_RS22230 or BAE65_RS03290 or WP_000130189.1
   MetaNetX MNXR100312

4. ornithine carbamoyltransferase, EC 2.1.3.3
   Carbamoyl phosphate + Ornithine <=> L-citrulline + H+ + phosphate  (cytosol)
   Genes: 1240764.3.4801_21.peg
   MetaNetX MNXR51003

5. Ornithine Decarboxylase, EC 4.1.1.17
   H+ + Ornithine => CO2 + Putrescine  (cytosol)
   Genes: (BAE65_RS16185 or WP_001297242.1 or BAE65_RS02255 or WP_000839766.1) or (WP_001120711.1 or BAE65_RS15460)
   Rhea 22967; KEGG R00670; MetaNetX MNXR102209

6. Spermidine Synthase, EC 2.5.1.16
   S-Adenosylmethioninamine + Putrescine => 5-Methylthioadenosine + H+ + Spermidine  (cytosol)
   Genes: BAE65_RS25535
   KEGG R01920; MetaNetX MNXR95860

7. N-acetyl-g-glutamyl-phosphate reductase, EC 1.2.1.38
   2-acetamido-5-oxopentanoate + NADP+ + phosphate <=> N-acetyl-L-gamma-glutamyl phosphate(3-) + H+ + NADPH  (cytosol)
   Genes: 1240764.3.4459.peg
   MetaNetX MNXR571

8. L-Glutamate 5-Semialdehyde Dehydratase (Spontaneous)
   L-Glutamate 5-semialdehyde => 1-Pyrroline-5-carboxylate + H2O + H+  (cytosol)
   Rhea 28237; KEGG R03314; MetaNetX MNXR99897

9. L-Glutamine:Pyruvate Aminotransferase, EC 2.6.1.15
   L-glutamine + Pyruvate => 2-oxoglutaramate + L-alanine  (cytosol)
   Genes: WP_000069260.1
   KEGG R00576; MetaNetX MNXR105309

Genes: 1240764.3.3069_1.peg, 1240764.3.1370_14.peg, 1240764.3.1881_10.peg, 1240764.3.2891_14.peg, 1240764.3.3712_8.peg, 1240764.3.4459.peg, BAE65_RS13595, BAE65_RS24970, BAE65_RS22230, BAE65_RS03290, WP_000130189.1, 1240764.3.4801_21.peg, BAE65_RS16185, WP_001297242.1, BAE65_RS02255, WP_000839766.1, WP_001120711.1, BAE65_RS15460, BAE65_RS25535, WP_000069260.1